iCTH754 (maranasgroup/iCTH669): Pyrimidine metabolism
Organism: an organism or community that the file does not name
18 reactions and 5 genes.
The model file names no subsystems; reactions are grouped by the subsystem or pathway that their identifiers have in BiGG, VMH, KEGG or MetaCyc, so a group may be only a fragment of its pathway.

1. ITP:cytidine 5'-phosphotransferase, EC 2.7.1.48
   Cytidine_c + ITP_c → CMP_c + H plus c + IDP_c  (cytosol)
   Genes: CLO1313_RS09560_CDS_1
   KEGG R00962; MetaNetX MNXR59209

2. DCTP deaminase, EC 3.5.4.13
   CTP_c + H2O_c + H plus c → NH3_c + UTP_c  (cytosol)
   Genes: CLO1313_RS11380_CDS_1
   Rhea 30335, 30336, 30337, 30338; KEGG R00568; MetaNetX MNXR1476

3. DCMP deaminase, EC 3.5.4.12
   dCMP_c + H2O_c + H plus c ⇌ dUMP_c + NH3_c  (cytosol)
   Genes: CLO1313_RS00960_CDS_1
   Rhea 22924, 22925, 22926, 22927; KEGG R01663; MetaNetX MNXR1461

4. UTP:cytidine 5'-phosphotransferase, EC 2.7.1.48
   Cytidine_c + UTP_c → CMP_c + H plus c + UDP_c  (cytosol)
   Genes: CLO1313_RS09560_CDS_1
   KEGG R00516; MetaNetX MNXR59163

5. Dihydroorotase, EC 3.5.2.3
   S Dihydroorotate c + H2O_c ⇌ N Carbamoyl L aspartate c + H plus c  (cytosol)
   Genes: CLO1313_RS06425_CDS_1
   Rhea 24296, 24297, 24298, 24299; KEGG R01993; MetaNetX MNXR1576

6. UTP:uridine 5'-phosphotransferase, EC 2.7.1.48
   Uridine_c + UTP_c → H plus c + UDP_c + UMP_c  (cytosol)
   Genes: CLO1313_RS09560_CDS_1
   KEGG R00967; MetaNetX MNXR59210

7. Uridine kinase (ITP:Uridine), EC 2.7.1.48
   ITP_c + Uridine_c → H plus c + IDP_c + UMP_c  (cytosol)
   Genes: CLO1313_RS09560_CDS_1
   KEGG R00970; MetaNetX MNXR56044

8. DATP:cytidine 5'-phosphotransferase, EC 2.7.1.48
   Cytidine_c + dATP_c → CMP_c + dADP_c + H plus c  (cytosol)
   Genes: CLO1313_RS09560_CDS_1
   KEGG R01548; MetaNetX MNXR59265

9. DATP:uridine 5'-phosphotransferase, EC 2.7.1.48
   dATP_c + Uridine_c → dADP_c + H plus c + UMP_c  (cytosol)
   Genes: CLO1313_RS09560_CDS_1
   KEGG R01549; MetaNetX MNXR59266

10. DGTP:uridine 5'-phosphotransferase, EC 2.7.1.48
   dGTP_c + Uridine_c → dGDP_c + H plus c + UMP_c  (cytosol)
   Genes: CLO1313_RS09560_CDS_1
   KEGG R01880; MetaNetX MNXR59295

11. DGTP:cytidine 5'-phosphotransferase, EC 2.7.1.48
   Cytidine_c + dGTP_c → CMP_c + dGDP_c + H plus c  (cytosol)
   Genes: CLO1313_RS09560_CDS_1
   KEGG R02091; MetaNetX MNXR59318

12. DTTP:cytidine 5'-phosphotransferase, EC 2.7.1.48
   Cytidine_c + TTP_c → CMP_c + dTDP_c + H plus c  (cytosol)
   Genes: CLO1313_RS09560_CDS_1
   KEGG R02096; MetaNetX MNXR59319

13. DTTP:uridine 5'-phosphotransferase, EC 2.7.1.48
   TTP_c + Uridine_c → dTDP_c + H plus c + UMP_c  (cytosol)
   Genes: CLO1313_RS09560_CDS_1
   KEGG R02097; MetaNetX MNXR59320

14. Pyrimidine-nucleoside phosphorylase (cytosine), EC 2.4.2.2
   Cytidine_c + Phosphate_c ⇌ Cytosine_c + Ribose 1 phosphate c  (cytosol)
   Genes: CLO1313_RS07795_CDS_1
   KEGG R02296; MetaNetX MNXR4547

15. DCTP:uridine 5'-phosphotransferase, EC 2.7.1.48
   dCTP_c + Uridine_c → dCDP_c + H plus c + UMP_c  (cytosol)
   Genes: CLO1313_RS09560_CDS_1
   KEGG R02327; MetaNetX MNXR59354

16. DUTP:uridine 5'-phosphotransferase, EC 2.7.1.48
   dUTP_c + Uridine_c → dUDP_c + H plus c + UMP_c  (cytosol)
   Genes: CLO1313_RS09560_CDS_1
   KEGG R02332; MetaNetX MNXR59355

17. DCTP:cytidine 5'-phosphotransferase, EC 2.7.1.48
   Cytidine_c + dCTP_c → CMP_c + dCDP_c + H plus c  (cytosol)
   Genes: CLO1313_RS09560_CDS_1
   KEGG R02371; MetaNetX MNXR59359

18. DUTP:cytidine 5'-phosphotransferase, EC 2.7.1.48
   Cytidine_c + dUTP_c → CMP_c + dUDP_c + H plus c  (cytosol)
   Genes: CLO1313_RS09560_CDS_1
   KEGG R02372; MetaNetX MNXR59360